TCA cycle III (animals) in an organism or community that the file does not name
Subsystem of filtered-Reactions.tbl (DriesClose/Validation-PaRMMoSaHN), a genome-scale metabolic model of an organism or community that the file does not name. It holds 8 reactions and 4 genes.

- L-Malate ⇌ H2O + Fumarate in the cytosol. (S)-malate hydro-lyase (fumarate-forming) (EC 4.2.1.2), encoded by HFBJIN_12180 or HFBJIN_16740 or HFBJIN_16900.
- Citrate ⇌ Isocitrate in the cytosol. citrate hydroxymutase (EC 4.2.1.3, 4.2.1.4), encoded by HFBJIN_00395.
- Isocitrate ⇌ H2O + cis-Aconitate in the cytosol. isocitrate hydro-lyase (cis-aconitate-forming) (EC 4.2.1.3, 4.2.1.4), encoded by HFBJIN_00395.
- Citrate ⇌ H2O + cis-Aconitate in the cytosol. citrate hydro-lyase (cis-aconitate-forming) (EC 4.2.1.3, 4.2.1.4), encoded by HFBJIN_00395.
- D-threo-Isocitric acid ⇌ H2O + cis-Aconitate in the cytosol. isocitrate hydro-lyase (cis-aconitate-forming) (EC 4.2.1.3, 4.2.1.4), encoded by HFBJIN_00395.
- D-erythro-Isocitric acid ⇌ H2O + cis-Aconitate in the cytosol. isocitrate hydro-lyase (cis-aconitate-forming) (EC 4.2.1.3, 4.2.1.4), encoded by HFBJIN_00395.
- Citrate ⇌ D-threo-Isocitric acid in the cytosol. citrate hydroxymutase (EC 4.2.1.3, 4.2.1.4), encoded by HFBJIN_00395.
- Citrate ⇌ D-erythro-Isocitric acid in the cytosol. citrate hydroxymutase (EC 4.2.1.3, 4.2.1.4), encoded by HFBJIN_00395.

Genes: HFBJIN_12180, HFBJIN_16740, HFBJIN_16900, HFBJIN_00395